Nucleotide salvage pathway in Escherichia coli KTE173
Subsystem of AGORA2 Escherichia coli KTE173, a genome-scale metabolic model of Escherichia coli KTE173, version 2.01. It holds 4 reactions and 6 genes.

reaction | equation | compartment | EC | gene rule | PMID
ADPT: Adenine Phosphoribosyltransferase | Adenine + 5-Phospho-alpha-D-ribose 1-diphosphate → AMP + Diphosphate | cytosol | 2.4.2.7, 2.4.2.8 | A133_RS19035 or WP_000127356.1 | -
GUAPRT: Guanine Phosphoribosyltransferase | Guanine + 5-Phospho-alpha-D-ribose 1-diphosphate → GMP + Diphosphate | cytosol | 2.4.2.22, 2.4.2.7, 2.4.2.8 | A133_RS20760 or A133_RS20225 | -
HXPRT: Hypoxanthine Phosphoribosyltransferase (Hypoxanthine) | Hypoxanthine + 5-Phospho-alpha-D-ribose 1-diphosphate → IMP + Diphosphate | cytosol | 2.4.2.8 | A133_RS20760 | -
UPPRT: uracil phosphoribosyltransferase | 5-Phospho-alpha-D-ribose 1-diphosphate + uracil → Diphosphate + UMP | cytosol | 2.4.2.9 | (WP_001295473.1 or A133_RS09365) and unknown gene | -

Genes: A133_RS19035, WP_000127356.1, A133_RS20760, A133_RS20225, WP_001295473.1, A133_RS09365